MPB_bin_000002 (msysbio/microbetag): Transport, Outer Membrane Porin
Organism: an organism or community that the file does not name
25 reactions and 1 gene.
The model file names no subsystems; reactions are grouped by the subsystem or pathway that their identifiers have in BiGG, VMH, KEGG or MetaCyc, so a group may be only a fragment of its pathway.

- CO2 [extracellular space] ⇌ CO2 [periplasm]. CO2 transport via diffusion (extracellular to periplasm), spontaneous (no gene).
- Fe2+ [extracellular space] ⇌ Fe2+ [periplasm]. Iron (II) transport via diffusion (extracellular to periplasm), encoded by MPB_bin_000002_contig_000001_1643.
- H2O [extracellular space] ⇌ H2O [periplasm]. H2O transport via diffusion (extracellular to periplasm), spontaneous (no gene).
- Methanol [extracellular space] ⇌ Methanol [periplasm]. Methanol transport via diffusion (extracellular to periplasm), spontaneous (no gene).
- Ammonium [extracellular space] ⇌ Ammonium [periplasm]. Ammonia transport via diffusion (extracellular to periplasm), spontaneous (no gene).
- O2 [extracellular space] ⇌ O2 [periplasm]. Oxygen transport via diffusion (extracellular to periplasm), spontaneous (no gene).
Boundary reactions, extracellular space, both ways: Meso-2,6-Diaminoheptanedioate; N-Acetyl-D-glucosamine(anhydrous)N-Acetylmuramic acid; L-Aspartate; Cadmium; Hydrogen cyanide; Decanoate (n-C10:0); Glycerophosphoglycerol; L-Glutamine; Hexanoate (n-C6:0); L-Methionine; Magnesium; Manganese; Nitrate; Octanoate (n-C8:0); Phosphate; Selenate; Sulfate; Thiocyanate; Tetrathionate.